Taurine and hypotaurine metabolism in Lactiplantibacillus plantarum
Subsystem of Lactobacillus plantarum strain DF (Tjmoutinho/Lactobacillus), a genome-scale metabolic model of Lactiplantibacillus plantarum. It holds 3 reactions and 6 genes.
The model file names no subsystems; reactions are grouped by the subsystem or pathway that their identifiers have in BiGG, VMH, KEGG or MetaCyc, so a group may be only a fragment of its pathway.

reaction | equation | compartment | EC | gene rule | PMID
rxn00225_c: ATP:acetate phosphotransferase | ATP + Acetate ⇌ ADP + Acetylphosphate | cytosol | 2.7.2.1, 2.7.2.15 | 1590_._288_._peg_._2436 or 1590_._288_._peg_._805 or 1590_._288_._peg_._890 | -
rxn00173_c: acetyl-CoA:phosphate acetyltransferase | Phosphate + Acetyl-CoA ⇌ CoA + Acetylphosphate | cytosol | 2.3.1.8 | 1590_._288_._peg_._357 | -
rxn14301_c: L-arginine:taurine amidinotransferase | L-Arginine + Taurine ⇌ Ornithine + Taurocyamine | cytosol | 2.1.4.1 | 1590_._288_._peg_._1234 or 1590_._288_._peg_._2012 | -